molybdenum cofactor biosynthesis in Bacillus sp. FJAT-44742
Subsystem of 2014005.0 (lanl/friendlyNets), a genome-scale metabolic model of Bacillus sp. FJAT-44742. It holds 6 reactions and 5 genes.
The model file names no subsystems; reactions are grouped by the subsystem or pathway that their identifiers have in BiGG, VMH, KEGG or MetaCyc, so a group may be only a fragment of its pathway.

1. adenylyltransferase and sulfurtransferase MOCS3 (rxn21729_c0), EC 2.7.7.80
   Carboxyadenylated-MPT-synthases + PPi → MPT-Synthases + ATP  (cytosol)
   Genes: WP_100398344.1

2. thiocarboxylated molybdopterin synthase:cyclic pyranopterin monophosphate sulfurtransferase (rxn24830_c0), EC 2.8.1.12
   Molybdopterin + 2 MPT-Synthases → H2O + 8-amino-2,12,12-trihydroxy-4,4a,5a,6,9,10,11,11a,12,12a-decahydro-[1,3,2]dioxaphosphinino[4',5':5,6]pyrano[3,2-g]pteridine 2-oxide + 2 Thiocarboxylated-MPT-synthases  (cytosol)
   Genes: WP_054637503.1

3. rxn41896_c0, EC 2.8.1.12
   8-amino-2,12,12-trihydroxy-4,4a,5a,6,9,10,11,11a,12,12a-decahydro-[1,3,2]dioxaphosphinino[4',5':5,6]pyrano[3,2-g]pteridine 2-oxide + 2 Thiocarboxylated-MPT-synthases + H2O ⇌ Molybdopterin + 2 C-terminal Gly-Gly residue + 4 H+  (cytosol)
   Genes: WP_054637503.1

4. rxn45996_c0, EC 4.6.1.17
   H2O + (8S)-3',8-cyclo-7,8-dihydroguanosine 5'-triphosphate ⇌ PPi + 8-amino-2,12,12-trihydroxy-4,4a,5a,6,9,10,11,11a,12,12a-decahydro-[1,3,2]dioxaphosphinino[4',5':5,6]pyrano[3,2-g]pteridine 2-oxide  (cytosol)
   Genes: WP_100400685.1

5. rxn45425_c0, EC 4.1.99.22
   A(H2) + S-Adenosyl-L-methionine + GTP ⇌ 5'-Deoxyadenosine + an oxidized electron carrier + (8S)-3',8-cyclo-7,8-dihydroguanosine 5'-triphosphate + L-Methionine + H+  (cytosol)
   Genes: WP_100397878.1

6. adenylyl-molybdopterin:molybdate molybdate transferase (AMP-forming) (rxn16583_c0), EC 2.10.1.1
   Molybdate + 5'-O-{[({[(5aR,8R,9aR)-2-amino-4-oxo-6-sulfanyl-7-sulfido-3,5,5a,8,9a,10-hexahydro-4H-pyrano[3,2-g]pteridin-8-yl]methoxy}phosphinato)oxy]phosphinato}adenosine + H+ → Mo-molybdopterin + H2O + AMP  (cytosol)
   Genes: WP_100397879.1

Genes: WP_054637503.1, WP_100398344.1, WP_100397878.1, WP_100400685.1, WP_100397879.1